Butanol Biosynthesis in Nitrobacter winogradskyi
Subsystem of Nitrobacter_winogradskyi_Nb-255_SEED_model (yw595/SEED), a genome-scale metabolic model of Nitrobacter winogradskyi. It holds 3 reactions and 5 genes.

1. (S)-3-Hydroxybutanoyl-CoA:NADP+ oxidoreductase (rxn01452), EC 1.1.1.157
   NADP + (S)-3-Hydroxybutyryl-CoA <-> NADPH + H+ + Acetoacetyl-CoA  (cytosol)
   Genes: peg.990

2. (S)-3-Hydroxybutanoyl-CoA hydro-lyase (rxn02167), EC 4.2.1.17
   (S)-3-Hydroxybutyryl-CoA <-> H2O + Crotonyl-CoA  (cytosol)
   Genes: (peg.3002) or (peg.314)

3. Butanoyl-CoA:(acceptor) 2,3-oxidoreductase (rxn00868), EC 1.3.1.44
   NADH + H+ + Crotonyl-CoA -> NAD + Butyryl-CoA  (cytosol)
   Genes: (peg.150) or (peg.3004)

Genes: peg.150, peg.3004, peg.990, peg.3002, peg.314